# Cardiolipin Biosynthesis CL(i-12:0/a-13:0/i-18:0/a-13:0)[rac] (SMP0357197)

Organism: Homo sapiens
Category: Metabolite Pathway / Metabolic

## Description
Cardiolipin (CL) is an important component of the inner mitochondrial membrane where it constitutes about 20% of the total lipid composition. It is essential for the optimal function of numerous enzymes that are involved in mitochondrial energy metabolism (Wikipedia). Cardiolipin biosynthesis occurs mainly in the mitochondria, but there also exists an alternative synthesis route for CDP-diacylglycerol that takes place in the endoplasmic reticulum. This second route may supplement this pathway. All membrane-localized enzymes are coloured dark green in the image. First, dihydroxyacetone phosphate (or glycerone phosphate) from glycolysis is used by the cytosolic enzyme glycerol-3-phosphate dehydrogenase [NAD(+)] to synthesize sn-glycerol 3-phosphate. Second, the mitochondrial outer membrane enzyme glycerol-3-phosphate acyltransferase esterifies an acyl-group to the sn-1 position of sn-glycerol 3-phosphate to form 1-acyl-sn-glycerol 3-phosphate (lysophosphatidic acid or LPA). Third, the enzyme 1-acyl-sn-glycerol-3-phosphate acyltransferase converts LPA into phosphatidic acid (PA or 1,2-diacyl-sn-glycerol 3-phosphate) by esterifying an acyl-group to the sn-2 position of the glycerol backbone. PA is then transferred to the inner mitochondrial membrane to continue cardiolipin synthesis. Fourth, magnesium-dependent phosphatidate cytidylyltransferase catalyzes the conversion of PA into CDP-diacylglycerol. Fifth, CDP-diacylglycerol--glycerol-3-phosphate 3-phosphatidyltransferase synthesizes phosphatidylglycerophosphate (PGP). Sixth, phosphatidylglycerophosphatase and protein-tyrosine phosphatase dephosphorylates PGP to form phosphatidylglycerol (PG). Last, cardiolipin synthase catalyzes the synthesis of cardiolipin by transferring a phosphatidyl group from a second CDP-diacylglycerol to PG. It requires a divalent metal cation cofactor.

## Proteins
Glycerol-3-phosphate dehydrogenase [NAD(+)], cytoplasmic (GPD1, P21695); 1-Acyl-sn-glycerol-3-phosphate acyltransferase epsilon (AGPAT5, Q9NUQ2); Phosphatidate cytidylyltransferase 2 (CDS2, O95674); CDP-diacylglycerol--glycerol-3-phosphate 3-phosphatidyltransferase, mitochondrial (PGS1, Q32NB8); Phosphatidylglycerophosphatase and protein-tyrosine phosphatase 1 (PTPMT1, Q8WUK0); Cardiolipin synthase (CRLS1, Q9UJA2); Glycerol-3-phosphate acyltransferase

## Genes in the diagram
GPAM

## Metabolites
Anteisotridecanoyl-CoA; CDP-DG(i-12:0/a-13:0); CDP-DG(i-18:0/a-13:0); Coenzyme A; Cytidine monophosphate; Cytidine triphosphate; Dihydroxyacetone phosphate; Glycerol 3-phosphate; Hydrogen Ion; Isododecanoyl-CoA; LysoPA(i-12:0/0:0); NAD; NADH; PA(i-12:0/a-13:0); PG(16:0/16:0); PGP(i-12:0/a-13:0); Phosphate; Pyrophosphate; Water

## Reactions among these elements
1. Dihydroxyacetone phosphate + NADH => Glycerol 3-phosphate + NAD; enzyme: Glycerol-3-phosphate dehydrogenase [NAD(+)], cytoplasmic (GPD1)
2. Isododecanoyl-CoA + Glycerol 3-phosphate => Coenzyme A + LysoPA(i-12:0/0:0); enzyme: Glycerol-3-phosphate acyltransferase (GPAM)
3. LysoPA(i-12:0/0:0) + Anteisotridecanoyl-CoA => PA(i-12:0/a-13:0) + Coenzyme A; enzyme: 1-Acyl-sn-glycerol-3-phosphate acyltransferase epsilon (AGPAT5)
4. Cytidine triphosphate + PA(i-12:0/a-13:0) => Pyrophosphate + CDP-DG(i-12:0/a-13:0); enzyme: Phosphatidate cytidylyltransferase 2 (CDS2)
5. CDP-DG(i-12:0/a-13:0) + Glycerol 3-phosphate => PGP(i-12:0/a-13:0) + Cytidine monophosphate; enzyme: CDP-diacylglycerol--glycerol-3-phosphate 3-phosphatidyltransferase, mitochondrial (PGS1)

## References
PMID 16678169, PMID 21173190, PMID 22409430, PMID 18238778, PMID 16460752, PMID 24549054, PMID 7772607, PMID 14702039, PMID 17974005